Nucleotide sugar metabolism in Staphylococcus epidermidis NIHLM003
Subsystem of AGORA2 Staphylococcus epidermidis NIHLM003, a genome-scale metabolic model of Staphylococcus epidermidis NIHLM003, version 2.01. It holds 4 reactions and 7 genes.

reaction | equation | compartment | EC | gene rule | PMID
DDOGE: CDP-3,6-dideoxy-D-glucose 2-epimerase | CDP-3,6-dideoxy-D-glucose <=> CDP-3,6-dideoxy-D-mannose | cytosol | - | HMPREF9976_RS02435 or wecB [WP_001829933.1] | -
G1PAT: ADP:glucose-1-phosphate adenylyltransferase | ADP + D-Glucose 1-phosphate + H+ <=> ADP alpha-D-glucoside(2-) + phosphate | cytosol | - | sat [WP_002456703.1] | -
R5PAT: ADP:D-ribose-5-phosphate adenylyltransferase | ADP + H+ + alpha-D-Ribose 5-phosphate <=> ADPribose + phosphate | cytosol | - | HMPREF9976_RS11015 or tagD [WP_001833002.1] | -
R5PPT: ATP:D-ribose-5-phosphate 1-phosphotransferase | ATP + alpha-D-Ribose 5-phosphate <=> ADP + H+ + D-Ribose 1,5-bisphosphate | cytosol | - | WP_001829979.1 or HMPREF9976_RS02395 | -